29382.24 (emmamglass/PATHGENN): Glycine, serine and threonine metabolism
Organism: Staphylococcus cohnii
26 reactions and 38 genes.
The model file names no subsystems; reactions are grouped by the subsystem or pathway that their identifiers have in BiGG, VMH, KEGG or MetaCyc, so a group may be only a fragment of its pathway.
Identifiers like scoh:BZ166_08585 are KEGG genes, often of other species, which seem to stand in for this genome's matching genes.

- L-Serine => NH3 + Pyruvate in the cytosol. L-Serine Ammonia-Lyase (EC 4.2.1.13, 4.3.1.17, 4.3.1.19), encoded by scoh:BZ166_08585 or scoh:BZ166_12205 or scoh:BZ166_03750 or scoh:BZ166_12200 or scoh:BZ166_03755.
- Pyruvate + L-Serine <=> L-Alanine + Hydroxypyruvate in the cytosol. Serine--Pyruvate Aminotransferase (EC 2.6.1.51), encoded by tfr:BR63_07000 or labt:FIU93_01325.
- Glyoxalate + L-Serine <=> Hydroxypyruvate + Glycine in the cytosol. Serine--Glyoxylate Aminotransferase (EC 2.6.1.45), encoded by tfr:BR63_07000 or labt:FIU93_01325.
- Glycine + H+ + Lipoylprotein <=> S-Aminomethyldihydrolipoylprotein + CO2 in the cytosol. Glycine-Cleavage Complex (Lipoylprotein), Mitochondrial (EC 1.4.4.2), encoded by scoh:BZ166_10705 or sxl:SXYLSMQ121_1255 or has:Halsa_0793.
- Tetrahydrofolate + S-Aminomethyldihydrolipoylprotein <=> NH3 + 5-10-Methylenetetrahydrofolate + Dihydrolipolprotein in the cytosol. S-Aminomethyldihydrolipoylprotein:(6S)-Tetrahydrofolate Aminomethyltransferase (Ammonia-Forming) (EC 2.1.2.10), encoded by scoh:BZ166_10695.
- L-Serine + Tetrahydrofolate <=> H2O + Glycine + 5-10-Methylenetetrahydrofolate in the cytosol. 5,10-Methylenetetrahydrofolate:glycine hydroxymethyltransferase (EC 2.1.2.1), encoded by scoh:BZ166_08340.
- L-Glutamate + Glyoxalate <=> 2-Oxoglutarate + Glycine in the cytosol. Glycine Transaminase (EC 2.6.1.4, 2.6.1.44), encoded by tfr:BR63_07000 or labt:FIU93_01325.
- Acetyl-CoA + Glycine <=> CoA + L-2-Amino-acetoacetate in the cytosol. Acetyl-Coa:Glycine C-Acetyltransferase (EC 2.3.1.29), encoded by scoh:BZ166_02960.
- NAD + L-Threonine <=> L-2-Amino-acetoacetate + NADH + H+ in the cytosol. L-Threonine:NAD+ oxidoreductase (EC 1.1.1.103), encoded by spib:G8759_17270.
- Dihydrolipolprotein + NAD <=> Lipoylprotein + NADH + H+ in the cytosol. dihydrolipoylprotein:NAD+ oxidoreductase (EC 1.8.1.4), encoded by snl:BJD96_06760 or grc:GI584_10235 or scoh:BZ166_00400 or tte:TTE1674 or pin:Ping_2779.
- NAD + Glycerate <=> NADH + H+ + Hydroxypyruvate in the cytosol. D-Glycerate Dehydrogenase (EC 1.1.1.26, 1.1.1.29, 1.1.1.81), encoded by scoh:BZ166_07470 or cno:NT01CX_0980 or scoh:BZ166_05070 or scoh:BZ166_01165.
- Creatine + H2O => Urea + Sarcosine in the cytosol. Creatine amidinohydrolase (EC 3.5.3.3), encoded by mamo:A6B35_32655.
- H2O + O2 + Sarcosine => H2O2 + Glycine + Formaldehyde in the cytosol. SARCOX-RXN (EC 1.5.3.1), encoded by gog:C1280_16415.
- L-Homoserine + NAD <=> NADH + H+ + L-Aspartate4-semialdehyde in the cytosol. Homoserine Dehydrogenase (EC 1.1.1.3), encoded by scoh:BZ166_11700.
- 4-Phospho-L-aspartate + NADPH + H+ <=> L-Aspartate4-semialdehyde + NADP + Phosphate in the cytosol. Aspartate-Semialdehyde Dehydrogenase (EC 1.2.1.11), encoded by kci:CKCE_0405 or scoh:BZ166_11355.
- NADP + L-Homoserine <=> NADPH + H+ + L-Aspartate4-semialdehyde in the cytosol. Homoserine Dehydrogenase (EC 1.1.1.3), encoded by scoh:BZ166_11700.
- D-Serine => NH3 + Pyruvate in the cytosol. D-Serine Ammonia-Lyase (EC 4.3.1.18), encoded by snl:BJD96_02530.
- ATP + L-Aspartate <=> ADP + 4-Phospho-L-aspartate in the cytosol. Aspartate Kinase (EC 2.7.2.4), encoded by snl:BJD96_07325 or scoh:BZ166_11705.
- Ectoine + H2O <=> (2S)-2-acetamido-4-aminobutanoate in the cytosol. R09800 (EC 3.5.4.44), encoded by dmi:Desmer_3359.
- ATP + L-Homoserine => O-Phospho-L-homoserine + ADP + H+ in the cytosol. ATP:L-homoserine O-phosphotransferase (EC 2.7.1.39), encoded by scoh:BZ166_11690.
- H2O + O-Phospho-L-homoserine => Phosphate + L-Threonine in the cytosol. O-Phospho-L-homoserine phospho-lyase (adding water) (EC 4.2.3.1, 4.2.99.2), encoded by scoh:BZ166_11695.
- L-Threonine => 2-Oxobutyrate + NH3 in the cytosol. L-serine dehydratase (EC 4.3.1.19), encoded by scoh:BZ166_08585.
- L-Serine + Indoleglycerol phosphate <=> H2O + L-Tryptophan + Glyceraldehyde3-phosphate in the cytosol. Tryptophan Synthase (EC 4.2.1.20), encoded by scoh:BZ166_11445 or scoh:BZ166_11450.
- NAD + 3-Phosphoglycerate <=> 3-Phosphonooxypyruvate + NADH + H+ in the cytosol. Phosphoglycerate Dehydrogenase (EC 1.1.1.95), encoded by snl:BJD96_05755.
- Betaine aldehyde + H2O + NAD <=> BET + NADH + 2 H+ in the cytosol. Betaine-Aldehyde Dehydrogenase (EC 1.2.1.8), encoded by scoh:BZ166_05650.
- H2O + NADP + Betaine aldehyde <=> NADPH + 2 H+ + BET in the cytosol. P-Cumic Alcohol:Nadp+ Oxidoreductase (EC 1.2.1.8), encoded by scoh:BZ166_05650.

Genes: kci:CKCE_0405, scoh:BZ166_11355, scoh:BZ166_08585, scoh:BZ166_12205, scoh:BZ166_03750, scoh:BZ166_12200, scoh:BZ166_03755, mamo:A6B35_32655, snl:BJD96_06760, grc:GI584_10235, scoh:BZ166_00400, tte:TTE1674, pin:Ping_2779, scoh:BZ166_11700, scoh:BZ166_10705, sxl:SXYLSMQ121_1255, has:Halsa_0793, scoh:BZ166_10695, snl:BJD96_02530, snl:BJD96_07325, scoh:BZ166_11705, dmi:Desmer_3359, tfr:BR63_07000, labt:FIU93_01325, scoh:BZ166_07470, cno:NT01CX_0980, scoh:BZ166_05070, scoh:BZ166_01165, scoh:BZ166_11690, scoh:BZ166_11695, scoh:BZ166_08340, scoh:BZ166_11445, scoh:BZ166_11450, spib:G8759_17270, gog:C1280_16415, snl:BJD96_05755, scoh:BZ166_05650, scoh:BZ166_02960